A KEGG organism pathway
Organism: Methanosarcina sp. Kolksee (Prokaryotes > Archaea > Methanobacteriota > Methanosarcina)
Derived from the reference map by orthology, which does not show that the pathway is active here.

## Genes
- MSKOL_1083: NADH pyrophosphatase [K03426; EC 3.6.1.22]
- MSKOL_0508: Mevalonate kinase [K00869; EC 2.7.1.36]
- MSKOL_1582: Superoxide dismutase (Mn/Fe) [K04564; EC 1.15.1.1]

The pathway described above: Peroxisome - Methanosarcina sp. Kolksee
KEGG pathway mek04146
Class: Cellular Processes > Transport and catabolism

Peroxisomes are essential organelles that play a key role in redox signalling and lipid homeostasis. They contribute to many crucial metabolic processes such as fatty acid oxidation, biosynthesis of ether lipids and free radical detoxification. The biogenesis of peroxisomes starts with the early peroxins PEX3, PEX16 and PEX19 and proceeds via several steps. The import of membrane proteins into peroxisomes needs PEX19 for recognition, targeting and insertion via docking at PEX3. Matrix proteins in the cytosol are recognized by peroxisomal targeting signals (PTS) and transported to the docking complex at the peroxisomal membrane. Peroxisomes' deficiencies lead to severe and often fatal inherited peroxisomal disorders (PD). PDs are usually classified in two groups. The first group is disorders of peroxisome biogenesis which include Zellweger syndrome, and the second group is single peroxisomal enzyme deficiencies.
